A KEGG organism pathway
Organism: Nitrosococcus wardiae (Prokaryotes > Bacteria > other Gammaproteobacteria > Nitrosococcus) (part 2 of 2)
Genes are placed on KEGG's reference pathway by orthology. The organism may not use every step.

Further reactions:
Glycolate <=> Glyoxylate. Glycolate + Oxygen <=> Glyoxylate + Hydrogen peroxide (R00475, EC 1.1.3.15). Catalysed by glycolate dehydrogenase FAD-linked subunit: E3U44_11120; glycolate dehydrogenase FAD-binding subunit: glcE (E3U44_10475); glycolate dehydrogenase iron-sulfur subunit: glcF (E3U44_10460), E3U44_18960.
Glycolate <=> Glyoxylate. Glycolate + Acceptor <=> Glyoxylate + Reduced acceptor (R00476, EC 1.1.99.14). Catalysed by glycolate dehydrogenase FAD-linked subunit: E3U44_11120; glycolate dehydrogenase FAD-binding subunit: glcE; glycolate dehydrogenase iron-sulfur subunit: glcF, E3U44_18960.
Glycolate <=> Glyoxylate. Glycolate + NAD+ <=> Glyoxylate + NADH + H+ (R00717, EC 1.1.1.29). Catalysed by glycerate dehydrogenase: E3U44_11310.
Fumarate + Acetoacetate <=> 4-Fumarylacetoacetate. Acetoacetate + Fumarate <=> 4-Fumarylacetoacetate + H2O (R01364, EC 3.7.1.2). Catalysed by fumarylacetoacetate (FAA) hydrolase: E3U44_17200.
Pyruvate <=> Phosphoenolpyruvate. ATP + Pyruvate <=> ADP + Phosphoenolpyruvate (R00200, EC 2.7.1.40). Catalysed by pyruvate kinase: pyk (E3U44_06975), pyk (E3U44_12830).
Phosphoenolpyruvate <=> 3-Phosphonopyruvate (R00661, EC 5.4.2.9). Catalysed by phosphoenolpyruvate phosphomutase: aepX (E3U44_16825).
3-Phosphonopyruvate <=> Phosphonoacetaldehyde. 3-Phosphonopyruvate <=> Phosphonoacetaldehyde + CO2 (R04053, EC 4.1.1.82). Catalysed by phosphonopyruvate decarboxylase: aepY (E3U44_16830).
Pyruvate <=> Acetyl-CoA. Pyruvate + CoA + NAD+ <=> Acetyl-CoA + CO2 + NADH + H+ (R00209, EC 1.2.1.104). Catalysed by pyruvate dehydrogenase E1 component subunit alpha: pdhA (E3U44_11220), pdhA (E3U44_14380); pyruvate dehydrogenase E1 component subunit beta: E3U44_11225, E3U44_14375; pyruvate dehydrogenase E1 component: aceE (E3U44_11630); dihydrolipoyl dehydrogenase: lpdA (E3U44_03625), E3U44_11230, lpdA (E3U44_11640); pyruvate dehydrogenase E2 component (dihydrolipoyllysine-residue acetyltransferase): E3U44_11635, E3U44_14370.
Succinate semialdehyde <=> Succinate. Succinate semialdehyde + NAD+ + H2O <=> Succinate + NADH + H+ (R00713, EC 1.2.1.16). Catalysed by succinate-semialdehyde dehydrogenase / glutarate-semialdehyde dehydrogenase: E3U44_05645.
Succinate semialdehyde <=> Succinate. Succinate semialdehyde + NADP+ + H2O <=> Succinate + NADPH + H+ (R00714, EC 1.2.1.16, 1.2.1.79). Catalysed by succinate-semialdehyde dehydrogenase / glutarate-semialdehyde dehydrogenase: E3U44_05645.
L-Glutamate <=> L-Glutamine. 2 L-Glutamate + 2 Oxidized ferredoxin <=> L-Glutamine + 2-Oxoglutarate + 2 Reduced ferredoxin + 2 H+ (R00021, EC 1.4.7.1). Catalysed by glutamate synthase (ferredoxin): gltB (E3U44_14100).
L-Glutamate <=> L-Glutamine. 2 L-Glutamate + NADP+ <=> L-Glutamine + 2-Oxoglutarate + NADPH + H+ (R00114, EC 1.4.1.13). Catalysed by glutamate synthase (NADPH) small chain: E3U44_14105.
L-Glutamate <=> 2-Oxoglutarate. L-Glutamate + NAD+ + H2O <=> 2-Oxoglutarate + Ammonia + NADH + H+ (R00243, EC 1.4.1.2, 1.4.1.3). Catalysed by glutamate dehydrogenase (NAD(P)+): E3U44_06215, E3U44_11450; glutamate dehydrogenase: E3U44_06290.
2-Oxoglutarate <=> Succinyl-CoA. 2-Oxoglutarate + CoA + NAD+ <=> Succinyl-CoA + CO2 + NADH + H+ (R08549, EC 1.2.1.105). Catalysed by 2-oxoglutarate dehydrogenase E1 component: E3U44_03635; dihydrolipoyl dehydrogenase: lpdA, E3U44_11230; 2-oxoglutarate dehydrogenase E2 component (dihydrolipoamide succinyltransferase): odhB (E3U44_03630).
L-Glutamate <=> L-Glutamyl-tRNA(Glu). tRNA(Glu) + L-Glutamate + ATP <=> L-Glutamyl-tRNA(Glu) + Diphosphate + AMP (R05578, EC 6.1.1.17). Catalysed by glutamyl-tRNA synthetase: gltX (E3U44_04720).
L-Glutamyl-tRNA(Glu) <=> (S)-4-Amino-5-oxopentanoate. L-Glutamyl-tRNA(Glu) + NADPH + H+ <=> (S)-4-Amino-5-oxopentanoate + tRNA(Glu) + NADP+ (R04109, EC 1.2.1.70). Catalysed by glutamyl-tRNA reductase: E3U44_04275.
(S)-4-Amino-5-oxopentanoate <=> 5-Aminolevulinate. 5-Aminolevulinate <=> (S)-4-Amino-5-oxopentanoate (R02272, EC 5.4.3.8). Catalysed by glutamate-1-semialdehyde 2,1-aminomutase: hemL (E3U44_03230).
5-Aminolevulinate <=> Porphobilinogen. 2 5-Aminolevulinate <=> Porphobilinogen + 2 H2O (R00036, EC 4.2.1.24). Catalysed by porphobilinogen synthase: hemB (E3U44_02980).
Porphobilinogen <=> Hydroxymethylbilane. 4 Porphobilinogen + H2O <=> Hydroxymethylbilane + 4 Ammonia (R00084, EC 2.5.1.61). Catalysed by hydroxymethylbilane synthase: hemC (E3U44_04235).
Uroporphyrinogen III <=> Precorrin 2. 2 S-Adenosyl-L-methionine + Uroporphyrinogen III <=> 2 S-Adenosyl-L-homocysteine + Precorrin 2 (R03194, EC 2.1.1.107). Catalysed by uroporphyrin-III C-methyltransferase / precorrin-2 dehydrogenase / sirohydrochlorin ferrochelatase: cobA (E3U44_10545); uroporphyrin-III C-methyltransferase: E3U44_04245.
Precorrin 2 <=> Sirohydrochlorin. Precorrin 2 + NAD+ <=> Sirohydrochlorin + NADH + H+ (R03947, EC 1.3.1.76). Catalysed by uroporphyrin-III C-methyltransferase / precorrin-2 dehydrogenase / sirohydrochlorin ferrochelatase: cobA.
3-Phospho-D-glycerate <=> 3-Phosphonooxypyruvate. 3-Phospho-D-glycerate + NAD+ <=> 3-Phosphonooxypyruvate + NADH + H+ (R01513, EC 1.1.1.95). Catalysed by D-3-phosphoglycerate dehydrogenase / 2-oxoglutarate reductase: E3U44_10280.
D-Fructose 6-phosphate <=> D-Erythrose 4-phosphate. D-Fructose 6-phosphate + Orthophosphate <=> Acetyl phosphate + D-Erythrose 4-phosphate + H2O (R00761, EC 4.1.2.22). Catalysed by xylulose-5-phosphate/fructose-6-phosphate phosphoketolase: E3U44_00570.
D-Fructose 6-phosphate <=> D-Fructose 1,6-bisphosphate. Diphosphate + D-Fructose 6-phosphate <=> Orthophosphate + D-Fructose 1,6-bisphosphate (R00764, EC 2.7.1.90). Catalysed by ATP-dependent phosphofructokinase / diphosphate-dependent phosphofructokinase: E3U44_01950.
D-Ribose 5-phosphate <=> 5-Phospho-alpha-D-ribose 1-diphosphate. ATP + D-Ribose 5-phosphate <=> AMP + 5-Phospho-alpha-D-ribose 1-diphosphate (R01049, EC 2.7.6.1). Catalysed by ribose-phosphate pyrophosphokinase: E3U44_04300, E3U44_12785.
N6-Hydroxy-L-lysine <=> N6-Acetyl-N6-hydroxy-L-lysine. Acetyl-CoA + N6-Hydroxy-L-lysine <=> CoA + N6-Acetyl-N6-hydroxy-L-lysine (R03168, EC 2.3.1.102). Catalysed by acetyl CoA:N6-hydroxylysine acetyl transferase: E3U44_12380.
D-Lysine <=> 6-Amino-2-oxohexanoate. D-Lysine + 2-Oxo acid <=> 6-Amino-2-oxohexanoate + D-Amino acid (R02851, EC 2.6.1.21). Catalysed by D-alanine transaminase: E3U44_01320.
L-Serine <=> O-Acetyl-L-serine. L-Serine + Acetyl-CoA <=> O-Acetyl-L-serine + CoA (R00586, EC 2.3.1.30). Catalysed by serine O-acetyltransferase: cysE (E3U44_13045).
Hydrogen sulfide + O-Acetyl-L-serine <=> Acetate + L-Cysteine. O-Acetyl-L-serine + Hydrogen sulfide <=> L-Cysteine + Acetate (R00897, EC 2.5.1.47). Catalysed by cysteine synthase: E3U44_06790.
L-Serine <=> 5,10-Methylenetetrahydromethanopterin. L-Serine + 5,6,7,8-Tetrahydromethanopterin <=> 5,10-Methylenetetrahydromethanopterin + Glycine + H2O (R09099, EC 2.1.2.1). Catalysed by glycine hydroxymethyltransferase: E3U44_11340.
5,10-Methylenetetrahydromethanopterin <=> 5,10-Methenyltetrahydromethanopterin. 5,10-Methylenetetrahydromethanopterin + NADP+ <=> 5,10-Methenyltetrahydromethanopterin + NADPH (R08059, EC 1.5.1.-). Catalysed by methylenetetrahydrofolate/methylenetetrahydromethanopterin dehydrogenase (NADP+): E3U44_04695.
2-Phospho-D-glycerate <=> 3-Phospho-D-glycerate (R01518, EC 5.4.2.11, 5.4.2.12). Catalysed by 2,3-bisphosphoglycerate-dependent phosphoglycerate mutase: gpmA (E3U44_16465); 2,3-bisphosphoglycerate-independent phosphoglycerate mutase: E3U44_04000; 2,3-bisphosphoglycerate-independent phosphoglycerate mutase: E3U44_15175.
alpha-D-Glucose 6-phosphate <=> beta-D-Fructose 6-phosphate (R02740, EC 5.3.1.9). Catalysed by glucose-6-phosphate isomerase: E3U44_17720.
Homogentisate <=> 4-Maleylacetoacetate. Homogentisate + Oxygen <=> 4-Maleylacetoacetate (R02519, EC 1.13.11.5). Catalysed by homogentisate 1,2-dioxygenase: E3U44_17205.
4-Maleylacetoacetate <=> 4-Fumarylacetoacetate (R03181, EC 5.2.1.2). Catalysed by maleylacetoacetate isomerase: maiA (E3U44_17195).
4-Hydroxybenzoate <=> Phenol. 4-Hydroxybenzoate <=> Phenol + CO2 (R01238, EC 4.1.1.61). Catalysed by flavin prenyltransferase: E3U44_09035.
3,4-Dihydroxybenzoate <=> 3-Carboxy-cis,cis-muconate. 3,4-Dihydroxybenzoate + Oxygen <=> 3-Carboxy-cis,cis-muconate (R01631, EC 1.13.11.3). Catalysed by protocatechuate 3,4-dioxygenase, beta subunit: E3U44_13295.
Formate <=> CO2. Formate + NAD+ <=> H+ + CO2 + NADH (R00519, EC 1.17.1.9). Catalysed by formate dehydrogenase subunit gamma: E3U44_15020.
Formylmethanofuran <=> Formate. Formylmethanofuran + H2O <=> Formate + Methanofuran (R08060, EC 1.2.7.12). Catalysed by formylmethanofuran dehydrogenase subunit A: E3U44_04040; formylmethanofuran dehydrogenase subunit B: E3U44_04035; formylmethanofuran dehydrogenase subunit C: E3U44_04050.
Formaldehyde <=> 5,10-Methylenetetrahydromethanopterin. 5,6,7,8-Tetrahydromethanopterin + Formaldehyde <=> 5,10-Methylenetetrahydromethanopterin + H2O (R08058, EC 4.2.1.147). Catalysed by 5,6,7,8-tetrahydromethanopterin hydro-lyase: fae (E3U44_04660).
N-Methyl-L-glutamate <=> Formaldehyde. N-Methyl-L-glutamate + Acceptor + H2O <=> L-Glutamate + Formaldehyde + Reduced acceptor (R00609, EC 1.5.99.5). Catalysed by methylglutamate dehydrogenase subunit A: E3U44_06770; methylglutamate dehydrogenase subunit B: E3U44_06775; methylglutamate dehydrogenase subunit C: E3U44_06780; methylglutamate dehydrogenase subunit D: E3U44_06785.
L-Aspartate 4-semialdehyde <=> (2S,4S)-4-Hydroxy-2,3,4,5-tetrahydrodipicolinate. L-Aspartate 4-semialdehyde + Pyruvate <=> (2S,4S)-4-Hydroxy-2,3,4,5-tetrahydrodipicolinate + H2O (R10147, EC 4.3.3.7). Catalysed by 4-hydroxy-tetrahydrodipicolinate synthase: E3U44_01030.
Ectoine <=> 5-Hydroxyectoine. Ectoine + 2-Oxoglutarate + Oxygen <=> 5-Hydroxyectoine + Succinate + CO2 (R08050, EC 1.14.11.55). Catalysed by ectoine hydroxylase: thpD (E3U44_10635).
3-Hydroxypimeloyl-CoA <=> 3-Oxopimeloyl-CoA. 3-Hydroxypimeloyl-CoA + NAD+ <=> 3-Oxopimeloyl-CoA + NADH + H+ (R05305, EC 1.1.1.35). Catalysed by 3-hydroxyacyl-CoA dehydrogenase / enoyl-CoA hydratase / 3-hydroxybutyryl-CoA epimerase: E3U44_09610, fadJ.
3-Oxopimeloyl-CoA <=> Glutaryl-CoA. 3-Oxopimeloyl-CoA + CoA <=> Glutaryl-CoA + Acetyl-CoA (R05586, EC 2.3.1.16). Catalysed by acetyl-CoA acyltransferase: fadI.
Ammonia <=> L-Glutamine. ATP + L-Glutamate + Ammonia <=> ADP + Orthophosphate + L-Glutamine (R00253, EC 6.3.1.2). Catalysed by glutamine synthetase: E3U44_01445.
3'-Phosphoadenylyl sulfate <=> Adenylyl sulfate. 3'-Phosphoadenylyl sulfate + H2O <=> Adenylyl sulfate + Orthophosphate (R00508, EC 3.1.3.7). Catalysed by 3'(2'), 5'-bisphosphate nucleotidase: cysQ (E3U44_08725).
O-Succinyl-L-homoserine + Hydrogen sulfide <=> L-Homocysteine + Succinate (R01288, EC 2.5.1.-). Catalysed by O-succinylhomoserine sulfhydrylase: E3U44_14250.
Hydrogen sulfide <=> Polysulfide. n Hydrogen sulfide + n Quinone <=> Polysulfide + n Hydroquinone (R10152, EC 1.8.5.4). Catalysed by sulfide:quinone oxidoreductase: E3U44_03420.
S-Sulfanylglutathione <=> Sulfite. S-Sulfanylglutathione + Oxygen + H2O <=> Glutathione + Sulfite (R08678, EC 1.13.11.18). Catalysed by sulfur dioxygenase: E3U44_13645.
Thiosulfate <=> Sulfite. Thiosulfate + Cyanide ion <=> Sulfite + Thiocyanate (R01931, EC 2.8.1.1). Catalysed by thiosulfate/3-mercaptopyruvate sulfurtransferase: E3U44_03275, E3U44_10380.
Carbamoyl phosphate <=> Ammonia + CO2. ATP + Ammonia + HCO3- <=> ADP + Carbamoyl phosphate + H2O (R00150, EC 2.7.2.2). Catalysed by carbamate kinase: arcC (E3U44_15880).
D-Glucose 1-phosphate <=> UDP-glucose. UTP + D-Glucose 1-phosphate <=> Diphosphate + UDP-glucose (R00289, EC 2.7.7.9). Catalysed by UTP--glucose-1-phosphate uridylyltransferase: galU (E3U44_09390).
UDP-glucose <=> UDP-glucuronate. UDP-glucose + H2O + 2 NAD+ <=> UDP-glucuronate + 2 NADH + 2 H+ (R00286, EC 1.1.1.22). Catalysed by UDPglucose 6-dehydrogenase: E3U44_07895.
O-Phospho-L-serine <=> L-Serine. O-Phospho-L-serine + H2O <=> L-Serine + Orthophosphate (R00582, EC 3.1.3.3). Catalysed by phosphoserine phosphatase: serB (E3U44_00925).
D-Fructose <=> D-Fructose 1-phosphate. ATP + D-Fructose <=> ADP + D-Fructose 1-phosphate (R00866, EC 2.7.1.3). Catalysed by ketohexokinase: E3U44_01960.
D-Fructose 1-phosphate <=> Glycerone phosphate. D-Fructose 1-phosphate <=> Glycerone phosphate + D-Glyceraldehyde (R02568, EC 4.1.2.13). Catalysed by fructose-bisphosphate aldolase, class II: E3U44_06980, E3U44_12535; fructose-bisphosphate aldolase, class I: E3U44_16535.
beta-D-Glucose <=> D-Glucono-1,5-lactone. beta-D-Glucose + NAD+ <=> D-Glucono-1,5-lactone + NADH + H+ (R01520, EC 1.1.1.47). Catalysed by glucose 1-dehydrogenase: E3U44_03330, E3U44_07185, E3U44_11030.
beta-D-Glucose <=> D-Glucono-1,5-lactone. beta-D-Glucose + NADP+ <=> D-Glucono-1,5-lactone + NADPH + H+ (R01521, EC 1.1.1.47). Catalysed by glucose 1-dehydrogenase: E3U44_03330, E3U44_07185, E3U44_11030.
beta-D-Glucose <=> beta-D-Glucose 6-phosphate. ATP + beta-D-Glucose <=> ADP + beta-D-Glucose 6-phosphate (R01600, EC 2.7.1.2). Catalysed by glucokinase: E3U44_13185.
alpha-D-Glucose <=> alpha-D-Glucose 6-phosphate. ATP + alpha-D-Glucose <=> ADP + alpha-D-Glucose 6-phosphate (R01786, EC 2.7.1.2). Catalysed by glucokinase: E3U44_13185.
D-Glucose 1-phosphate <=> alpha-D-Glucose 6-phosphate (R00959, EC 5.4.2.2). Catalysed by phosphoglucomutase: E3U44_14630; phosphomannomutase / phosphoglucomutase: E3U44_03390.
Benzoyl phosphate <=> Benzoate. Benzoyl phosphate + H2O <=> Benzoate + Orthophosphate (R01421, EC 3.6.1.7). Catalysed by acylphosphatase: E3U44_17810.
Pyridoxamine <=> Pyridoxal. Pyridoxamine + H2O + Oxygen <=> Pyridoxal + Ammonia + Hydrogen peroxide (R01710, EC 1.4.3.5). Catalysed by pyridoxamine 5'-phosphate oxidase: E3U44_03620.
Pyridoxine <=> Pyridoxal. Pyridoxine + Oxygen <=> Pyridoxal + Hydrogen peroxide (R01711, EC 1.4.3.5). Catalysed by pyridoxamine 5'-phosphate oxidase: E3U44_03620.
O-Phospho-L-homoserine <=> L-Threonine. O-Phospho-L-homoserine + H2O <=> L-Threonine + Orthophosphate (R01466, EC 4.2.3.1). Catalysed by threonine synthase: E3U44_00665.
L-Threonine <=> Glycine. L-Threonine <=> Glycine + Acetaldehyde (R00751, EC 4.1.2.48). Catalysed by threonine aldolase: E3U44_03310, E3U44_06760.
L-Homoserine <=> L-Aspartate 4-semialdehyde. L-Homoserine + NAD+ <=> L-Aspartate 4-semialdehyde + NADH + H+ (R01773, EC 1.1.1.3). Catalysed by homoserine dehydrogenase: E3U44_00670.
L-Homoserine <=> L-Aspartate 4-semialdehyde. L-Homoserine + NADP+ <=> L-Aspartate 4-semialdehyde + NADPH + H+ (R01775, EC 1.1.1.3). Catalysed by homoserine dehydrogenase: E3U44_00670.
L-Homoserine <=> O-Succinyl-L-homoserine. Succinyl-CoA + L-Homoserine <=> CoA + O-Succinyl-L-homoserine (R01777, EC 2.3.1.46). Catalysed by homoserine O-succinyltransferase/O-acetyltransferase: E3U44_15795.
N-Succinyl-LL-2,6-diaminoheptanedioate <=> LL-2,6-Diaminoheptanedioate. N-Succinyl-LL-2,6-diaminoheptanedioate + H2O <=> Succinate + LL-2,6-Diaminoheptanedioate (R02734, EC 3.5.1.18). Catalysed by succinyl-diaminopimelate desuccinylase: dapE (E3U44_11140).
LL-2,6-Diaminoheptanedioate <=> meso-2,6-Diaminoheptanedioate (R02735, EC 5.1.1.7). Catalysed by diaminopimelate epimerase: dapF (E3U44_04840).
meso-2,6-Diaminoheptanedioate <=> L-Lysine. meso-2,6-Diaminoheptanedioate <=> L-Lysine + CO2 (R00451, EC 4.1.1.20). Catalysed by diaminopimelate decarboxylase: lysA (E3U44_04830).
3-Hydroxy-3-(4-methylpent-3-en-1-yl)glutaryl-CoA <=> 7-Methyl-3-oxo-6-octenoyl-CoA. 3-Hydroxy-3-(4-methylpent-3-en-1-yl)glutaryl-CoA <=> 7-Methyl-3-oxo-6-octenoyl-CoA + Acetate (R08090, EC 4.1.3.4). Catalysed by hydroxymethylglutaryl-CoA lyase: E3U44_09690.
7-Methyl-3-oxo-6-octenoyl-CoA <=> 5-Methylhex-4-enoyl-CoA + Acetyl-CoA. 7-Methyl-3-oxo-6-octenoyl-CoA + CoA <=> 5-Methylhex-4-enoyl-CoA + Acetyl-CoA (R08091, EC 2.3.1.16). Catalysed by acetyl-CoA acyltransferase: fadI.
(2E)-5-Methylhexa-2,4-dienoyl-CoA <=> 3-Hydroxy-5-methylhex-4-enoyl-CoA. (2E)-5-Methylhexa-2,4-dienoyl-CoA + H2O <=> 3-Hydroxy-5-methylhex-4-enoyl-CoA (R08093, EC 4.2.1.17). Catalysed by 3-hydroxyacyl-CoA dehydrogenase / enoyl-CoA hydratase / 3-hydroxybutyryl-CoA epimerase: E3U44_09610, fadJ.
3-Hydroxy-5-methylhex-4-enoyl-CoA <=> 5-Methyl-3-oxo-4-hexenoyl-CoA. 3-Hydroxy-5-methylhex-4-enoyl-CoA + NAD+ <=> 5-Methyl-3-oxo-4-hexenoyl-CoA + NADH + H+ (R08094, EC 1.1.1.35). Catalysed by 3-hydroxyacyl-CoA dehydrogenase / enoyl-CoA hydratase / 3-hydroxybutyryl-CoA epimerase: E3U44_09610, fadJ.
5-Methyl-3-oxo-4-hexenoyl-CoA <=> 3-Methylcrotonyl-CoA. 5-Methyl-3-oxo-4-hexenoyl-CoA + CoA <=> 3-Methylcrotonyl-CoA + Acetyl-CoA (R08095, EC 2.3.1.16). Catalysed by acetyl-CoA acyltransferase: fadI.
2-Aminoethylphosphonate <=> Phosphonoacetaldehyde. 2-Aminoethylphosphonate + Pyruvate <=> Phosphonoacetaldehyde + L-Alanine (R04152, EC 2.6.1.37). Catalysed by 2-aminoethylphosphonate-pyruvate transaminase: E3U44_16835.
O-Phospho-L-serine <=> 3-Phosphonooxypyruvate. O-Phospho-L-serine + 2-Oxoglutarate <=> 3-Phosphonooxypyruvate + L-Glutamate (R04173, EC 2.6.1.52). Catalysed by phosphoserine aminotransferase: serC (E3U44_10275).
2,3,4,5-Tetrahydrodipicolinate <=> (2S,4S)-4-Hydroxy-2,3,4,5-tetrahydrodipicolinate. 2,3,4,5-Tetrahydrodipicolinate + NAD+ + H2O <=> (2S,4S)-4-Hydroxy-2,3,4,5-tetrahydrodipicolinate + NADH + H+ (R04198, EC 1.17.1.8). Catalysed by 4-hydroxy-tetrahydrodipicolinate reductase: dapB (E3U44_06955).
2,3,4,5-Tetrahydrodipicolinate <=> (2S,4S)-4-Hydroxy-2,3,4,5-tetrahydrodipicolinate. 2,3,4,5-Tetrahydrodipicolinate + NADP+ + H2O <=> (2S,4S)-4-Hydroxy-2,3,4,5-tetrahydrodipicolinate + NADPH + H+ (R04199, EC 1.17.1.8). Catalysed by 4-hydroxy-tetrahydrodipicolinate reductase: dapB.
2,3,4,5-Tetrahydrodipicolinate <=> N-Succinyl-2-L-amino-6-oxoheptanedioate. Succinyl-CoA + 2,3,4,5-Tetrahydrodipicolinate + H2O <=> CoA + N-Succinyl-2-L-amino-6-oxoheptanedioate (R04365, EC 2.3.1.117). Catalysed by 2,3,4,5-tetrahydropyridine-2,6-dicarboxylate N-succinyltransferase: dapD (E3U44_11145).
N-Succinyl-LL-2,6-diaminoheptanedioate <=> N-Succinyl-2-L-amino-6-oxoheptanedioate. N-Succinyl-LL-2,6-diaminoheptanedioate + 2-Oxoglutarate <=> N-Succinyl-2-L-amino-6-oxoheptanedioate + L-Glutamate (R04475, EC 2.6.1.17). Catalysed by acetylornithine/N-succinyldiaminopimelate aminotransferase: E3U44_08665; N-succinyldiaminopimelate aminotransferase: dapC (E3U44_11150).
Chloroacetaldehyde <=> Chloroacetic acid. Chloroacetaldehyde + NAD+ + H2O <=> Chloroacetic acid + NADH + H+ (R05286, EC 1.2.1.3). Catalysed by aldehyde dehydrogenase (NAD+): E3U44_06765, E3U44_13005.
trans-3-Chloroallyl aldehyde <=> trans-3-Chloroacrylic acid. trans-3-Chloroallyl aldehyde + H2O <=> trans-3-Chloroacrylic acid + 2 H+ (R05237, EC 1.2.1.3). Catalysed by aldehyde dehydrogenase (NAD+): E3U44_06765, E3U44_13005.
cis-3-Chloroallyl aldehyde <=> cis-3-Chloroacrylic acid. cis-3-Chloroallyl aldehyde + H2O <=> cis-3-Chloroacrylic acid + 2 H+ (R05238, EC 1.2.1.3). Catalysed by aldehyde dehydrogenase (NAD+): E3U44_06765, E3U44_13005.
Benzoylacetyl-CoA <=> Benzoyl-CoA. Benzoylacetyl-CoA + CoA <=> Benzoyl-CoA + Acetyl-CoA (R05506, EC 2.3.1.16). Catalysed by acetyl-CoA acyltransferase: fadI.
3,24-Dioxocholest-4-en-26-oyl-CoA <=> 3-Oxochol-4-en-24-oyl-CoA. 3,24-Dioxocholest-4-en-26-oyl-CoA + CoA <=> 3-Oxochol-4-en-24-oyl-CoA + Propanoyl-CoA (R13467, EC 2.3.1.16). Catalysed by acetyl-CoA acyltransferase: fadI.
3,22-Dioxochol-4-en-24-oyl-CoA <=> 3-Oxopregnene-20-carboxyl-CoA. 3,22-Dioxochol-4-en-24-oyl-CoA + CoA <=> 3-Oxopregnene-20-carboxyl-CoA + Acetyl-CoA (R13471, EC 2.3.1.16). Catalysed by acetyl-CoA acyltransferase: fadI.
3-[(3aS,4S,5R,7aS)-5-Hydroxy-7a-methyl-1-oxooctahydro-1H-inden-4-yl]-3-oxopropanoyl-CoA <=> (3aS,4S,5R,7aS)-5-Hydroxy-7a-methyl-1-oxooctahydro-1H-indene-4-carboxyl-CoA + Acetyl-CoA. 3-[(3aS,4S,5R,7aS)-5-Hydroxy-7a-methyl-1-oxooctahydro-1H-inden-4-yl]-3-oxopropanoyl-CoA + CoA <=> (3aS,4S,5R,7aS)-5-Hydroxy-7a-methyl-1-oxooctahydro-1H-indene-4-carboxyl-CoA + Acetyl-CoA (R13479, EC 2.3.1.16). Catalysed by acetyl-CoA acyltransferase: fadI.
9-Carboxy-6-methyl-3,7-dioxononanoyl-CoA <=> 7-Carboxy-4-methyl-5-oxoheptanoyl-CoA. 9-Carboxy-6-methyl-3,7-dioxononanoyl-CoA + CoA <=> 7-Carboxy-4-methyl-5-oxoheptanoyl-CoA + Acetyl-CoA (R13483, EC 2.3.1.16). Catalysed by acetyl-CoA acyltransferase: fadI.

Name of this pathway: Microbial metabolism in diverse environments - Nitrosococcus wardiae
KEGG pathway nwr01120

Modules complete in this genome:
Ectoine biosynthesis, aspartate => ectoine (M00033)
Pentose phosphate pathway (Pentose phosphate cycle) (M00004)
Pentose phosphate pathway, oxidative phase, glucose-6P => ribulose-5P (M00006)
Pentose phosphate pathway, non-oxidative phase, fructose-6P => ribose-5P (M00007)
Assimilatory sulfate reduction, sulfate => H2S (M00176)
CAM (Crassulacean acid metabolism), dark (M00168)
Methylcitrate cycle (M00982)
